Taurine and hypotaurine metabolism in Rappaport israeli
Subsystem of 1839807.4 (emmamglass/ProbioticsAndWomensHealth), a genome-scale metabolic model of Rappaport israeli. It holds 3 reactions and 5 genes.
The model file names no subsystems; reactions are grouped by the subsystem or pathway that their identifiers have in BiGG, VMH, KEGG or MetaCyc, so a group may be only a fragment of its pathway.
Gene identifiers with a prefix, such as psya:AOT82_309, appear to be sequence matches in KEGG and can belong to other species.

- Taurine + (5-L-Glutamyl)-peptide <-> 5-Glutamyl-taurine + Peptide in the cytosol. (5-L-Glutamyl)-Peptide:Taurine 5-Glutamyltransferase (EC 2.3.2.2), encoded by psya:AOT82_309 or hpaz:K756_11830 or pspg:AK823_06725.
- Phosphate + Acetyl-CoA <-> Acetylphosphate + CoA in the cytosol. Acetyl-Coa:Phosphate Acetyltransferase (EC 2.3.1.8), encoded by chj:NCTC10426_00263.
- ATP + Acetate <-> ADP + Acetylphosphate in the cytosol. Acetate Kinase (Ec:2.7.2.1) (EC 2.7.2.15), encoded by chj:NCTC10426_00264.

Genes: psya:AOT82_309, hpaz:K756_11830, pspg:AK823_06725, chj:NCTC10426_00263, chj:NCTC10426_00264